Retinol metabolism in Loigolactobacillus coryniformis subsp. coryniformis KCTC 3167 = DSM 20001
Subsystem of Lactobacillus coryniformis subsp. coryniformis KCTC 3167 = DSM 20001 (Tjmoutinho/Lactobacillus), a genome-scale metabolic model of Loigolactobacillus coryniformis subsp. coryniformis KCTC 3167 = DSM 20001. It holds 4 reactions and 6 genes.
The model file names no subsystems; reactions are grouped by the subsystem or pathway that their identifiers have in BiGG, VMH, KEGG or MetaCyc, so a group may be only a fragment of its pathway.

1. Palmitoyl-CoA:retinol O-acyltransferase (rxn01701_c), EC 2.3.1.76
   Palmitoyl-CoA + Retinol ⇌ CoA + Retinol palmitate  (cytosol)
   Genes: 913848_._7_._peg_._1025

2. Acyl-CoA:retinol O-acyltransferase (rxn06160_c), EC 2.3.1.76
   Retinol + Acyl-CoA ⇌ CoA + H+ + Retinyl ester  (cytosol)
   Genes: 913848_._7_._peg_._1025

3. Retinol:NAD+ oxidoreductase (rxn01530_c), EC 1.1.1.1, 1.1.1.105
   NAD + Retinol ⇌ NADH + H+ + Retinal  (cytosol)
   Genes: 913848_._7_._peg_._1963 or 913848_._7_._peg_._228 or 913848_._7_._peg_._2433 or 913848_._7_._peg_._2435 or 913848_._7_._peg_._959

4. Palmitoyl-CoA:retinol O-acyltransferase (rxn11892_c), EC 2.3.1.76
   Palmitoyl-CoA + 11-cis-Retinol ⇌ CoA + 11-cis-Retinyl palmitate  (cytosol)
   Genes: 913848_._7_._peg_._1025